Biosynthesis of cofactors - Proteus columbae (part 2 of 2)
KEGG pathway pcol01240
Organism: Proteus columbae (Prokaryotes > Bacteria > Enterobacteria > Proteus)
The steps and any description are KEGG's general ones. This genome's genes are matched to them by orthology.
Only part of this genome's gene assignments is listed here.

Pyridoxal phosphate biosynthesis, erythrose-4P => pyridoxal-P (module M00124, complete in this genome)
1) D-Erythrose 4-phosphate <=> 4-Phospho-D-erythronate. D-Erythrose 4-phosphate + NAD+ + H2O <=> 4-Phospho-D-erythronate + NADH + H+ (R01825, EC 1.2.1.72). Catalysed by D-erythrose 4-phosphate dehydrogenase: F1325_04110.
2) 4-Phospho-D-erythronate <=> 2-Oxo-3-hydroxy-4-phosphobutanoate. 4-Phospho-D-erythronate + NAD+ <=> 2-Oxo-3-hydroxy-4-phosphobutanoate + NADH + H+ (R04210, EC 1.1.1.290). Catalysed by erythronate-4-phosphate dehydrogenase: pdxB (F1325_12560).
3) 2-Oxo-3-hydroxy-4-phosphobutanoate <=> O-Phospho-4-hydroxy-L-threonine. O-Phospho-4-hydroxy-L-threonine + 2-Oxoglutarate <=> 2-Oxo-3-hydroxy-4-phosphobutanoate + L-Glutamate (R05085, EC 2.6.1.52). Catalysed by phosphoserine aminotransferase: serC (F1325_06025).
4) O-Phospho-4-hydroxy-L-threonine => 2-Amino-3-oxo-4-phosphonooxybutyrate. O-Phospho-4-hydroxy-L-threonine + NAD+ <=> 2-Amino-3-oxo-4-phosphonooxybutyrate + NADH + H+ (R05681, EC 1.1.1.262). Catalysed by 4-hydroxythreonine-4-phosphate dehydrogenase: pdxA (F1325_15105).
5) 2-Amino-3-oxo-4-phosphonooxybutyrate => 3-Amino-2-oxopropyl phosphate. 2-Amino-3-oxo-4-phosphonooxybutyrate <=> 3-Amino-2-oxopropyl phosphate + CO2 (R07406, EC 1.1.1.262). Catalysed by 4-hydroxythreonine-4-phosphate dehydrogenase: pdxA.
6) 3-Amino-2-oxopropyl phosphate => Pyridoxine phosphate. 3-Amino-2-oxopropyl phosphate + 1-Deoxy-D-xylulose 5-phosphate <=> Pyridoxine phosphate + Orthophosphate + 2 H2O (R05838, EC 2.6.99.2). Catalysed by pyridoxine 5-phosphate synthase: pdxJ (F1325_13085).
7) Pyridoxine phosphate => Pyridoxal phosphate. Pyridoxine phosphate + Oxygen <=> Hydrogen peroxide + Pyridoxal phosphate (R00278, EC 1.4.3.5). Catalysed by pyridoxamine 5'-phosphate oxidase: pdxH (F1325_08665).

Pyrimidine ribonucleotide biosynthesis, UMP => UDP/UTP,CDP/CTP (module M00052, complete in this genome)
1) UMP <=> UDP. ATP + UMP <=> ADP + UDP (R00158, EC 2.7.4.22). Catalysed by uridylate kinase: pyrH (F1325_14855).
2) UDP <=> UTP. ATP + UDP <=> ADP + UTP (R00156, EC 2.7.4.6). Catalysed by nucleoside-diphosphate kinase: F1325_12905.
3) UTP => CTP. ATP + UTP + Ammonia <=> ADP + Orthophosphate + CTP (R00571, EC 6.3.4.2). Catalysed by CTP synthase: pyrG (F1325_04045). Alternatively: ATP + UTP + L-Glutamine + H2O <=> ADP + Orthophosphate + CTP + L-Glutamate (R00573, EC 6.3.4.2). Catalysed by CTP synthase: pyrG.
4) CTP <=> CDP. ATP + CDP <=> ADP + CTP (R00570, EC 2.7.4.6). Catalysed by nucleoside-diphosphate kinase: F1325_12905.

Pantothenate biosynthesis, valine/L-aspartate => pantothenate (module M00119, complete in this genome)
1) L-Valine <=> 3-Methyl-2-oxobutanoic acid. L-Valine + 2-Oxoglutarate <=> 3-Methyl-2-oxobutanoic acid + L-Glutamate (R01214, EC 2.6.1.42). Catalysed by branched-chain amino acid aminotransferase: ilvE (F1325_00900).
2) 3-Methyl-2-oxobutanoic acid => 2-Dehydropantoate. 5,10-Methylenetetrahydrofolate + 3-Methyl-2-oxobutanoic acid + H2O <=> Tetrahydrofolate + 2-Dehydropantoate (R01226, EC 2.1.2.11). Catalysed by 3-methyl-2-oxobutanoate hydroxymethyltransferase: panB (F1325_03935).
3) 2-Dehydropantoate => (R)-Pantoate. (R)-Pantoate + NADP+ <=> 2-Dehydropantoate + NADPH + H+ (R02472, EC 1.1.1.169). Catalysed by 2-dehydropantoate 2-reductase: panE (F1325_03425).
4) New starting compound: L-Aspartate => beta-Alanine. L-Aspartate <=> beta-Alanine + CO2 (R00489, EC 4.1.1.11). Catalysed by aspartate 1-decarboxylase: panD (F1325_03925).
5) (R)-Pantoate + beta-Alanine => Pantothenate. ATP + (R)-Pantoate + beta-Alanine <=> AMP + Diphosphate + Pantothenate (R02473, EC 6.3.2.1). Catalysed by pantoate--beta-alanine ligase: panC (F1325_03930).

Coenzyme A biosynthesis, pantothenate => CoA (module M00120, complete in this genome)
1) Pantothenate => D-4'-Phosphopantothenate. ATP + Pantothenate <=> ADP + D-4'-Phosphopantothenate (R03018, EC 2.7.1.33). Catalysed by type I pantothenate kinase: coaA (F1325_00595).
2) D-4'-Phosphopantothenate => (R)-4'-Phosphopantothenoyl-L-cysteine. CTP + D-4'-Phosphopantothenate + L-Cysteine <=> CMP + Diphosphate + (R)-4'-Phosphopantothenoyl-L-cysteine (R04231, EC 6.3.2.5). Catalysed by phosphopantothenoylcysteine decarboxylase / phosphopantothenate---cysteine ligase: coaBC (F1325_00105).
3) (R)-4'-Phosphopantothenoyl-L-cysteine => Pantetheine 4'-phosphate. (R)-4'-Phosphopantothenoyl-L-cysteine <=> Pantetheine 4'-phosphate + CO2 (R03269, EC 4.1.1.36). Catalysed by phosphopantothenoylcysteine decarboxylase / phosphopantothenate---cysteine ligase: coaBC.
4) Pantetheine 4'-phosphate => Dephospho-CoA. ATP + Pantetheine 4'-phosphate <=> Diphosphate + Dephospho-CoA (R03035, EC 2.7.7.3). Catalysed by pantetheine-phosphate adenylyltransferase: coaD (F1325_00160).
5) Dephospho-CoA => CoA. ATP + Dephospho-CoA <=> ADP + CoA (R00130, EC 2.7.1.24). Catalysed by dephospho-CoA kinase: coaE (F1325_13645).

Biotin biosynthesis, pimeloyl-ACP/CoA => biotin (module M00123, complete in this genome)
1) Pimeloyl-[acyl-carrier protein] => 8-Amino-7-oxononanoate. Pimeloyl-[acyl-carrier protein] + L-Alanine <=> 8-Amino-7-oxononanoate + Acyl-carrier protein + CO2 (R10124, EC 2.3.1.47). Catalysed by 8-amino-7-oxononanoate synthase: bioF (F1325_05440).
2) New starting compound: Pimeloyl-CoA => 8-Amino-7-oxononanoate. Pimeloyl-CoA + L-Alanine <=> 8-Amino-7-oxononanoate + CoA + CO2 (R03210, EC 2.3.1.47). Catalysed by 8-amino-7-oxononanoate synthase: bioF.
3) 8-Amino-7-oxononanoate => 7,8-Diaminononanoate. S-Adenosyl-L-methionine + 8-Amino-7-oxononanoate <=> S-Adenosyl-4-methylthio-2-oxobutanoate + 7,8-Diaminononanoate (R03231, EC 2.6.1.62). Catalysed by adenosylmethionine---8-amino-7-oxononanoate aminotransferase: bioA (F1325_05430).
4) 7,8-Diaminononanoate => Dethiobiotin. ATP + 7,8-Diaminononanoate + CO2 <=> ADP + Orthophosphate + Dethiobiotin (R03182, EC 6.3.3.3). Catalysed by dethiobiotin synthetase: bioD (F1325_05450), bioD (F1325_09125).
5) Dethiobiotin => Biotin. Dethiobiotin + Sulfur donor + 2 S-Adenosyl-L-methionine + 2 e- + 2 H+ <=> Biotin + 2 L-Methionine + 2 5'-Deoxyadenosine (R01078, EC 2.8.1.6). Catalysed by biotin synthase: bioB (F1325_05435).

Molybdenum cofactor biosynthesis, GTP => molybdenum cofactor (module M00880, complete in this genome)
1) GTP => (8S)-3',8-Cyclo-7,8-dihydroguanosine 5'-triphosphate. GTP + S-Adenosyl-L-methionine + Reduced acceptor <=> (8S)-3',8-Cyclo-7,8-dihydroguanosine 5'-triphosphate + 5'-Deoxyadenosine + L-Methionine + Acceptor (R09394, EC 4.1.99.22). Catalysed by GTP 3',8-cyclase: moaA (F1325_05470).
2) (8S)-3',8-Cyclo-7,8-dihydroguanosine 5'-triphosphate => Precursor Z. (8S)-3',8-Cyclo-7,8-dihydroguanosine 5'-triphosphate + H2O <=> Precursor Z + Diphosphate (R11372, EC 4.6.1.17). Catalysed by cyclic pyranopterin monophosphate synthase: moaC (F1325_05475).
3) Precursor Z => Molybdopterin. Precursor Z + 2 Thiocarboxy-[sulfur-carrier protein] <=> Molybdopterin + 2 Sulfur-carrier protein (R09395, EC 2.8.1.12). Catalysed by molybdopterin synthase catalytic subunit: moaE (F1325_05485).
4) Molybdopterin => Adenylated molybdopterin. ATP + Molybdopterin <=> Diphosphate + Adenylated molybdopterin (R09726, EC 2.7.7.75). Catalysed by molybdopterin adenylyltransferase: F1325_02995.
5) Adenylated molybdopterin => Molybdoenzyme molybdenum cofactor. Adenylated molybdopterin + Molybdate <=> Molybdoenzyme molybdenum cofactor + AMP + H2O (R09735, EC 2.10.1.1). Catalysed by molybdopterin molybdotransferase: moeA (F1325_05640).

Adenine ribonucleotide biosynthesis, IMP => ADP,ATP (module M00049, complete in this genome)
1) IMP => N6-(1,2-Dicarboxyethyl)-AMP. GTP + IMP + L-Aspartate <=> GDP + Orthophosphate + N6-(1,2-Dicarboxyethyl)-AMP (R01135, EC 6.3.4.4). Catalysed by adenylosuccinate synthase: F1325_01230.
2) N6-(1,2-Dicarboxyethyl)-AMP => AMP. N6-(1,2-Dicarboxyethyl)-AMP <=> Fumarate + AMP (R01083, EC 4.3.2.2). Catalysed by adenylosuccinate lyase: purB (F1325_07740), F1325_18530.
3) AMP => ADP. ATP + AMP <=> 2 ADP (R00127, EC 2.7.4.3). Catalysed by adenylate kinase: F1325_14425.
4) ADP => ATP. ATP + NDP <=> ADP + Nucleoside triphosphate (R00331, EC 2.7.4.6). Catalysed by nucleoside-diphosphate kinase: F1325_12905.

C1-unit interconversion, prokaryotes (module M00140, complete in this genome)
1) Tetrahydrofolate => 5,10-Methylenetetrahydrofolate. 5,10-Methylenetetrahydrofolate + Glycine + H2O <=> Tetrahydrofolate + L-Serine (R00945, EC 2.1.2.1). Catalysed by glycine hydroxymethyltransferase: F1325_12990.
2) 5,10-Methylenetetrahydrofolate <=> 5,10-Methenyltetrahydrofolate. 5,10-Methylenetetrahydrofolate + NADP+ <=> 5,10-Methenyltetrahydrofolate + NADPH (R01220, EC 1.5.1.5). Catalysed by methylenetetrahydrofolate dehydrogenase (NADP+) / methenyltetrahydrofolate cyclohydrolase: folD (F1325_14275).
3) 5,10-Methenyltetrahydrofolate <=> 10-Formyltetrahydrofolate. 5,10-Methenyltetrahydrofolate + H2O <=> 10-Formyltetrahydrofolate + H+ (R01655, EC 3.5.4.9). Catalysed by methylenetetrahydrofolate dehydrogenase (NADP+) / methenyltetrahydrofolate cyclohydrolase: folD.
4) 10-Formyltetrahydrofolate => Tetrahydrofolate. Tetrahydrofolate + Formate + ATP <=> ADP + Orthophosphate + 10-Formyltetrahydrofolate (R00943, EC 6.3.4.3). Catalysed by formate--tetrahydrofolate ligase: F1325_05805.

Lipoic acid biosynthesis, plants and bacteria, octanoyl-ACP => dihydrolipoyl-E2/H (module M00881, complete in this genome)
1) Octanoyl-[acp] => [Lipoyl-carrier protein E2]-N6-octanoyl-L-lysine. Octanoyl-[acp] + Lipoyl-carrier protein E2 <=> [Lipoyl-carrier protein E2]-N6-octanoyl-L-lysine + Acyl-carrier protein (R12427, EC 2.3.1.181). Catalysed by lipoyl(octanoyl) transferase: lipB (F1325_04905).
2) [Lipoyl-carrier protein E2]-N6-octanoyl-L-lysine => Enzyme N6-(dihydrolipoyl)lysine. [Lipoyl-carrier protein E2]-N6-octanoyl-L-lysine + [Fe-S] cluster scaffold protein carrying a [4Fe-4S]2+ cluster + 2 S-Adenosyl-L-methionine + 2 Reduced [2Fe-2S] ferredoxin + 8 H+ <=> Enzyme N6-(dihydrolipoyl)lysine + [Fe-S] cluster scaffold protein + 2 Hydrogen sulfide + 4 Fe2+ + 2 L-Methionine + 2 5'-Deoxyadenosine + 2 Oxidized [2Fe-2S] ferredoxin (R12423, EC 2.8.1.8). Catalysed by lipoyl synthase: lipA (F1325_04900).
3) From the substrate of step 1: Octanoyl-[acp] => [Glycine cleavage system H]-N6-octanoyl-L-lysine. Octanoyl-[acp] + Glycine cleavage system H <=> [Glycine cleavage system H]-N6-octanoyl-L-lysine + Acyl-carrier protein (R12428, EC 2.3.1.181). Catalysed by lipoyl(octanoyl) transferase: lipB.
4) [Glycine cleavage system H]-N6-octanoyl-L-lysine => Dihydrolipoylprotein. [Glycine cleavage system H]-N6-octanoyl-L-lysine + [Fe-S] cluster scaffold protein carrying a [4Fe-4S]2+ cluster + 2 S-Adenosyl-L-methionine + 2 Reduced [2Fe-2S] ferredoxin + 8 H+ <=> Dihydrolipoylprotein + [Fe-S] cluster scaffold protein + 2 Hydrogen sulfide + 4 Fe2+ + 2 L-Methionine + 2 5'-Deoxyadenosine + 2 Oxidized [2Fe-2S] ferredoxin (R12424, EC 2.8.1.8). Catalysed by lipoyl synthase: lipA.

Glutathione biosynthesis, glutamate => glutathione (module M00118, complete in this genome)
1) L-Glutamate => gamma-L-Glutamyl-L-cysteine. ATP + L-Glutamate + L-Cysteine <=> ADP + Orthophosphate + gamma-L-Glutamyl-L-cysteine (R00894, EC 6.3.2.2). Catalysed by glutamate---cysteine ligase: F1325_04655.
2) gamma-L-Glutamyl-L-cysteine => Glutathione. ATP + gamma-L-Glutamyl-L-cysteine + Glycine <=> ADP + Orthophosphate + Glutathione (R00497, EC 6.3.2.3). Catalysed by glutathione synthase: gshB (F1325_04450).

De novo pyrimidine biosynthesis, glutamine (+ PRPP) => UMP (module M00051, partly present)
1) L-Glutamine => Carbamoyl phosphate. 2 ATP + L-Glutamine + HCO3- + H2O <=> 2 ADP + Orthophosphate + L-Glutamate + Carbamoyl phosphate (R00575, EC 6.3.5.5). Catalysed by carbamoyl-phosphate synthase large subunit: carB (F1325_03070); carbamoyl-phosphate synthase small subunit: carA (F1325_03065).
2) Carbamoyl phosphate => N-Carbamoyl-L-aspartate. Carbamoyl phosphate + L-Aspartate <=> Orthophosphate + N-Carbamoyl-L-aspartate (R01397, EC 2.1.3.2). Catalysed by aspartate carbamoyltransferase catalytic subunit: pyrB (F1325_01615).
3) N-Carbamoyl-L-aspartate => (S)-Dihydroorotate. (S)-Dihydroorotate + H2O <=> N-Carbamoyl-L-aspartate (R01993, EC 3.5.2.3). Catalysed by dihydroorotase: pyrC (F1325_11940).
4) (S)-Dihydroorotate => Orotate. (S)-Dihydroorotate + Quinone <=> Orotate + Hydroquinone (R01868, EC 1.3.5.2). Catalysed by dihydroorotate dehydrogenase: pyrD (F1325_06150).
5) Orotate + 5-Phospho-alpha-D-ribose 1-diphosphate => Orotidine 5'-phosphate. Orotidine 5'-phosphate + Diphosphate <=> Orotate + 5-Phospho-alpha-D-ribose 1-diphosphate (R01870, EC 2.4.2.10). Catalysed by orotate phosphoribosyltransferase: pyrE (F1325_00090).
6) Orotidine 5'-phosphate => UMP. Orotidine 5'-phosphate <=> UMP + CO2 (R00965, EC 4.1.1.23). Catalysed by orotidine-5'-phosphate decarboxylase: pyrF (F1325_09000).

Further reactions
- Hydrogenobyrinate a,c diamide => Cob(II)yrinate a,c diamide. Hydrogenobyrinate a,c diamide + Cobalt ion + ATP + H2O <=> Cob(II)yrinate a,c diamide + Orthophosphate + ADP + H+ (R05227, EC 6.6.1.2). Catalysed by cobaltochelatase CobS: F1325_15825.
- Cob(II)yrinate a,c diamide => Adenosyl cobyrinate a,c diamide. 2 ATP + 2 Cob(II)yrinate a,c diamide + [Reduced NADPH---hemoprotein reductase] <=> 2 Triphosphate + 2 Adenosyl cobyrinate a,c diamide + [Oxidized NADPH---hemoprotein reductase] (R12184, EC 2.5.1.17). Catalysed by cob(I)alamin adenosyltransferase: cobO (F1325_08935).
- Coproporphyrin III => Fe-coproporphyrin III. Fe-coproporphyrin III + 2 H+ <=> Coproporphyrin III + Fe2+ (R11329, EC 4.99.1.9). Catalysed by protoporphyrin/coproporphyrin ferrochelatase: F1325_14420.
- Nicotinate D-ribonucleotide => Deamino-NAD+. ATP + Nicotinate D-ribonucleotide <=> Diphosphate + Deamino-NAD+ (R03005, EC 2.7.7.18). Catalysed by nicotinate-nucleotide adenylyltransferase: nadD (F1325_04950).
- Deamino-NAD+ => NAD+. ATP + Deamino-NAD+ + L-Glutamine + H2O <=> AMP + Diphosphate + NAD+ + L-Glutamate (R00257, EC 6.3.5.1). Catalysed by NAD+ synthase (glutamine-hydrolysing): F1325_13010.
- D-Glucose 1-phosphate => UDP-glucose. UTP + D-Glucose 1-phosphate <=> Diphosphate + UDP-glucose (R00289, EC 2.7.7.9). Catalysed by UTP--glucose-1-phosphate uridylyltransferase: galU (F1325_10585).
- UDP-glucose => UDP-glucuronate. UDP-glucose + H2O + 2 NAD+ <=> UDP-glucuronate + 2 NADH + 2 H+ (R00286, EC 1.1.1.22). Catalysed by UDPglucose 6-dehydrogenase: F1325_00275.
- Thiamin monophosphate => Thiamine. Thiamin monophosphate + H2O <=> Thiamine + Orthophosphate (R02135, EC 3.1.3.1). Catalysed by alkaline phosphatase: phoA.
- 3-Aminopropanal => beta-Alanine. 3-Aminopropanal + NAD+ + H2O <=> beta-Alanine + NADH + H+ (R00904, EC 1.2.1.3). Catalysed by aldehyde dehydrogenase (NAD+): F1325_13925.
- 8-Amino-7-(carboxyamino)nonanoate => Dethiobiotin. 8-Amino-7-(carboxyamino)nonanoate + ATP <=> Dethiobiotin + ADP + Orthophosphate (R12934, EC 6.3.3.3). Catalysed by dethiobiotin synthetase: bioD.
- Chorismate => 4-Amino-4-deoxychorismate. Chorismate + L-Glutamine <=> 4-Amino-4-deoxychorismate + L-Glutamate (R01716, EC 2.6.1.85). Catalysed by para-aminobenzoate synthetase component II: F1325_17625; para-aminobenzoate synthetase component I: pabB (F1325_11235).
- 4-Amino-4-deoxychorismate => 4-Aminobenzoate. 4-Amino-4-deoxychorismate <=> 4-Aminobenzoate + Pyruvate (R05553, EC 4.1.3.38). Catalysed by 4-amino-4-deoxychorismate lyase: pabC (F1325_07620).
- Heme => Heme O. Heme + H2O + trans,trans-Farnesyl diphosphate <=> Heme O + Diphosphate (R07411, EC 2.5.1.141). Catalysed by heme o synthase: cyoE (F1325_03440).
- GTP => 7,8-Dihydroneopterin 3'-triphosphate. GTP + H2O <=> 7,8-Dihydroneopterin 3'-triphosphate + Formate (R00424, EC 3.5.4.16). Catalysed by GTP cyclohydrolase IA: folE.
- 7,8-Dihydroneopterin 3'-triphosphate => 6-Pyruvoyltetrahydropterin. 7,8-Dihydroneopterin 3'-triphosphate <=> 6-Pyruvoyltetrahydropterin + Triphosphate (R04286, EC 4.2.3.12). Catalysed by 6-pyruvoyltetrahydropterin/6-carboxytetrahydropterin synthase: queD (F1325_14670).
- 4-Methyl-5-(2-phosphooxyethyl)thiazole + 4-Amino-5-hydroxymethyl-2-methylpyrimidine diphosphate => Thiamin monophosphate. 4-Amino-5-hydroxymethyl-2-methylpyrimidine diphosphate + 4-Methyl-5-(2-phosphooxyethyl)thiazole <=> Diphosphate + Thiamin monophosphate (R03223, EC 2.5.1.3). Catalysed by thiamine-phosphate pyrophosphorylase: thiE.
- NAD+ => NADP+. ATP + NAD+ <=> ADP + NADP+ (R00104, EC 2.7.1.23). Catalysed by NAD+ kinase: nadK (F1325_13165).
- 6-Hydroxymethyl-7,8-dihydropterin diphosphate => N-[(7,8-Dihydropterin-6-yl)methyl]-4-(beta-D-ribofuranosyl)aniline 5'-phosphate. 6-Hydroxymethyl-7,8-dihydropterin diphosphate + 4-(beta-D-Ribofuranosyl)aniline 5'-phosphate <=> N-[(7,8-Dihydropterin-6-yl)methyl]-4-(beta-D-ribofuranosyl)aniline 5'-phosphate + Diphosphate (R10339, EC 2.5.1.105). Catalysed by 7,8-dihydropterin-6-yl-methyl-4-(beta-D-ribofuranosyl)aminobenzene 5'-phosphate synthase: F1325_11275.
- Dihydrofolate <=> Folate. Dihydrofolate + NAD+ <=> Folate + NADH + H+ (R02235, EC 1.5.1.3). Catalysed by dihydrofolate reductase: folA.
- Folate => Tetrahydrofolate. Tetrahydrofolate + 2 NAD+ <=> Folate + 2 NADH + 2 H+ (R00937, EC 1.5.1.3). Catalysed by dihydrofolate reductase: folA.
- Tetrahydrofolate <=> THF-L-glutamate. ATP + Tetrahydrofolate + L-Glutamate <=> ADP + Orthophosphate + THF-L-glutamate (R00942, EC 6.3.2.17). Catalysed by dihydrofolate synthase / folylpolyglutamate synthase: folC.
- Folate => Tetrahydrofolate. Tetrahydrofolate + 2 NADP+ <=> Folate + 2 NADPH + 2 H+ (R00940, EC 1.5.1.3). Catalysed by dihydrofolate reductase: folA.
- Dihydrofolate <=> Folate. Dihydrofolate + NADP+ <=> Folate + NADPH + H+ (R02236, EC 1.5.1.3). Catalysed by dihydrofolate reductase: folA.
- UDP-glucuronate <=> UDP-D-galacturonate (R01385, EC 5.1.3.6). Catalysed by UDP-glucuronate 4-epimerase: F1325_10580.
- 4-Amino-5-hydroxymethyl-2-methylpyrimidine => 4-Amino-2-methyl-5-(phosphooxymethyl)pyrimidine. ATP + 4-Amino-5-hydroxymethyl-2-methylpyrimidine <=> ADP + 4-Amino-2-methyl-5-(phosphooxymethyl)pyrimidine (R03471, EC 2.7.1.49). Catalysed by hydroxymethylpyrimidine/phosphomethylpyrimidine kinase: thiD.
- Enzyme N6-(dihydrolipoyl)lysine <=> Enzyme N6-(lipoyl)lysine. Enzyme N6-(dihydrolipoyl)lysine + NAD+ <=> Enzyme N6-(lipoyl)lysine + NADH + H+ (R07618, EC 1.8.1.4). Catalysed by dihydrolipoyl dehydrogenase: lpdA (F1325_13605).
- Pyridoxal <=> Pyridoxal phosphate. ATP + Pyridoxal <=> ADP + Pyridoxal phosphate (R00174, EC 2.7.1.35). Catalysed by pyridoxine kinase: pdxY (F1325_08675).
- L-Methionine => S-Adenosyl-L-methionine. Orthophosphate + Diphosphate + S-Adenosyl-L-methionine <=> ATP + L-Methionine + H2O (R00177, EC 2.5.1.6). Catalysed by S-adenosylmethionine synthetase: metK (F1325_13850).
- Nicotinamide => Nicotinate. Nicotinamide + H2O <=> Nicotinate + Ammonia (R01268, EC 3.5.1.19). Catalysed by nicotinamidase/pyrazinamidase: pncA (F1325_10645).
- Nicotinate => Nicotinate D-ribonucleotide. Nicotinate D-ribonucleotide + Diphosphate + ADP + Orthophosphate <=> Nicotinate + 5-Phospho-alpha-D-ribose 1-diphosphate + ATP + H2O + H+ (R01724, EC 6.3.4.21). Catalysed by nicotinate phosphoribosyltransferase: pncB (F1325_06140).
- Cob(I)alamin => Cobamide coenzyme. ATP + Cob(I)alamin <=> Triphosphate + Cobamide coenzyme (R01492, EC 2.5.1.17). Catalysed by cob(I)alamin adenosyltransferase: cobO.
- Pyridoxine <=> Pyridoxine phosphate. ATP + Pyridoxine <=> ADP + Pyridoxine phosphate (R01909, EC 2.7.1.35). Catalysed by pyridoxine kinase: pdxY.
- L-Cysteine => [Enzyme]-S-sulfanylcysteine. [Enzyme]-cysteine + L-Cysteine <=> [Enzyme]-S-sulfanylcysteine + L-Alanine (R07460, EC 2.8.1.7). Catalysed by cysteine desulfurase: F1325_12960.
- Octanoic acid => [Lipoyl-carrier protein E2]-N6-octanoyl-L-lysine. ATP + Octanoic acid + Lipoyl-carrier protein E2 <=> [Lipoyl-carrier protein E2]-N6-octanoyl-L-lysine + AMP + Diphosphate (R12429, EC 6.3.1.20). Catalysed by lipoate---protein ligase: F1325_08430.
- 7,8-Dihydrobiopterin => Tetrahydrobiopterin. Tetrahydrobiopterin + NADP+ <=> 7,8-Dihydrobiopterin + NADPH + H+ (R11765, EC 1.5.1.3). Catalysed by dihydrofolate reductase: folA.
- THF-polyglutamate <=> THF-polyglutamate. ATP + THF-polyglutamate(n) + L-Glutamate <=> ADP + Orthophosphate + THF-polyglutamate(n+1) (R04241, EC 6.3.2.17). Catalysed by dihydrofolate synthase / folylpolyglutamate synthase: folC.

Modules complete in this genome
- Riboflavin biosynthesis, plants and bacteria, GTP => riboflavin/FMN/FAD (M00125)
- Tetrahydrofolate biosynthesis, GTP => THF (M00126)
- Thiamine biosynthesis, prokaryotes, AIR (+ DXP/tyrosine) => TMP/TPP (M00127)
- Adenine ribonucleotide biosynthesis, IMP => ADP,ATP (M00049)
- Pyrimidine ribonucleotide biosynthesis, UMP => UDP/UTP,CDP/CTP (M00052)
- C1-unit interconversion, prokaryotes (M00140)
- Menaquinone biosynthesis, chorismate (+ polyprenyl-PP) => menaquinol (M00116)
- Ubiquinone biosynthesis, prokaryotes, chorismate (+ polyprenyl-PP) => ubiquinol (M00117)
- Glutathione biosynthesis, glutamate => glutathione (M00118)
- Pantothenate biosynthesis, valine/L-aspartate => pantothenate (M00119)
- Coenzyme A biosynthesis, pantothenate => CoA (M00120)
- Heme biosynthesis, plants and bacteria, glutamate => heme (M00121)
- Biotin biosynthesis, pimeloyl-ACP/CoA => biotin (M00123)
- Pyridoxal phosphate biosynthesis, erythrose-4P => pyridoxal-P (M00124)
- Pimeloyl-ACP biosynthesis, BioC-BioH pathway, malonyl-ACP => pimeloyl-ACP (M00572)
- Siroheme biosynthesis, glutamyl-tRNA => siroheme (M00846)
- Lipoic acid biosynthesis, plants and bacteria, octanoyl-ACP => dihydrolipoyl-E2/H (M00881)
- Molybdenum cofactor biosynthesis, GTP => molybdenum cofactor (M00880)
